One subsystem of iSyp821 (desmondlun/MOST), a genome-scale metabolic model of an organism or community that the file does not name: 35 reactions and 32 genes.

- ATP + Adenosyl cobinamide -> ADP + H+ + Adenosyl cobinamide phosphate in the cytosol. Adenosyl cobinamide kinase, encoded by A1561.
- GTP + H+ + Adenosyl cobinamide phosphate -> Diphosphate + Adenosine-GDP-cobinamide in the cytosol. Adenosyl cobinamide phosphate guanyltransferase (EC 2.7.7.62), encoded by A1561.
- N1-(alpha-D-ribosyl)-5,6-dimethylbenzimidazole + Adenosine-GDP-cobinamide -> H+ + GMP + Adenosylcobalamin in the cytosol. Adenosylcobalamin 5'-phosphate synthase, encoded by A2782.
- 4 H2O + 4 ATP + 4 L-Glutamine + Adenosyl cobyrinate diamide -> 4 ADP + 4 Phosphate + 4 L-Glutamate + 4 H+ + Adenosyl cobyrinate hexaamide, Adenosylcobyric acid in the cytosol. adenosylcobyric acid synthase (glutamine-hydrolysing), encoded by A1650.
- ATP + L-Glutamate + Dihydropteroate -> ADP + Phosphate + H+ + 7,8-Dihydrofolate in the cytosol. 7,8-dihydropteroate:L-glutamate ligase (ADP-forming) (EC 6.3.2.12, 6.3.2.17), encoded by A0401.
- L-Glutamine + Chorismate -> L-Glutamate + 4-amino-4-deoxychorismate in the cytosol. chorismate:L-glutamine aminotransferase (EC 2.6.1.85), encoded by A1098 and A1762.
- L-Alanine + H+ + Pimeloyl-CoA -> Coenzyme A + CO2 + 8-Amino-7-oxononanoate in the cytosol. 6-Carboxyhexanoyl-CoA:L-alanine C-carboxyhexanoyltransferase, encoded by A1281.
- ATP + H+ + Biotin -> Diphosphate + Biotinyl-5-AMP in the cytosol. Biotin:CoA ligase (AMP-forming) (EC 6.2.1.11, 6.3.4.10, 6.3.4.11), encoded by A0084.
- Cobalt-precorrin 8 -> Cobyrinate in the cytosol. precorrin-8X methylmutase (EC 5.4.99.60), encoded by A0528.
- ATP + CO2 + 7,8-Diaminononanoate -> ADP + Phosphate + 3 H+ + Dethiobiotin in the cytosol. 7,8-Diaminononanoate:carbon-dioxide cyclo-ligase (EC 6.3.3.3), encoded by A2727.
- 4-Aminobenzoate + 2-Amino-4-hydroxy-6-hydroxymethyl-7,8-dihydropteridine -> H2O + Dihydropteroate in the cytosol. 2-Amino-4-hydroxy-6-hydroxymethyl-7,8-dihydropteridine:4-, encoded by A1294.
- Protoporphyrin + Fe2+ -> Protoheme + 2 H+ in the cytosol. Protoporphyrin ferro-lyase (EC 4.99.1.1), encoded by A2589.
- Nicotinamide adenine dinucleotide phosphate - reduced + H+ + L-Glutamyl-tRNA(Glu) -> Nicotinamide adenine dinucleotide phosphate + L-Glutamate 1-semialdehyde + tRNA (Glu) in the cytosol. L-glutamate-semialdehyde: NADP+ (EC 1.2.1.70), encoded by A1302.
- L-Glutamate 1-semialdehyde -> 5-Amino-4-oxopentanoate in the cytosol. (S)-4-Amino-5-oxopentanoate 4,5-aminomutase (EC 5.4.3.8), encoded by A2206.
- 3 H2O + GTP -> Diphosphate + Formate + 2 H+ + 2,5-Diamino-6-hydroxy-4-(5'-phosphoribosylamino)-pyrimidine in the cytosol. GTP 7,8-8,9-dihydrolase (pyrophosphate-forming), encoded by A0427.
- H2O + H+ + 2,5-Diamino-6-hydroxy-4-(5'-phosphoribosylamino)-pyrimidine -> Ammonium + 5-Amino-6-(5'-phosphoribosylamino)uracil in the cytosol. 2,5-Diamino-6-hydroxy-4-(5-phosphoribosylamino)-pyrimidine (EC 3.5.4.26), encoded by A1465.
- Nicotinamide adenine dinucleotide phosphate - reduced + H+ + 5-Amino-6-(5'-phosphoribosylamino)uracil -> Nicotinamide adenine dinucleotide phosphate + 5-Amino-6-(5'-phosphoribitylamino)uracil in the cytosol. 5-amino-6-(5-phosphoribitylamino)uracil:NADP+ 1'-oxidoreductase (EC 1.1.1.193), encoded by A1465.
- ATP + 2-Amino-4-hydroxy-6-hydroxymethyl-7,8-dihydropteridine -> H+ + AMP + 2-Amino-4-hydroxy-6-hydroxymethyl-7,8-dihydropteridine diphosphate in the cytosol. ATP:2-amino-4-hydroxy-6-hydroxymethyl-7,8-dihydropteridine, encoded by A0306 or A2561.
- 4-Aminobenzoate + 2-Amino-4-hydroxy-6-hydroxymethyl-7,8-dihydropteridine diphosphate -> Diphosphate + Dihydropteroate in the cytosol. 2-Amino-4-hydroxy-6-hydroxymethyl-7,8-dihydropteridine-, encoded by A1294.
- H2O + 3-Methyl-2-oxobutanoate + 5,10-Methylenetetrahydrofolate -> 5,6,7,8-Tetrahydrofolate + 2-Dehydropantoate in the cytosol. 5,10-Methylenetetrahydrofolate:3-methyl-2-oxobutanoate (EC 2.1.2.11), encoded by A1829.
- Nicotinamide adenine dinucleotide phosphate - reduced + 2 H+ + 5,10-Methylenetetrahydrofolate -> Nicotinamide adenine dinucleotide phosphate + 5-Methyltetrahydrofolate in the cytosol. 5-methyltetrahydrofolate:NADP+ oxidoreductase, encoded by A0038.
- Nicotinamide adenine dinucleotide - reduced + H+ + 5,10-Methylenetetrahydrofolate -> Nicotinamide adenine dinucleotide + 5-Methyltetrahydrofolate in the cytosol. 5-methyltetrahydrofolate:NAD+ oxidoreductase (EC 1.5.1.20), encoded by A0038.
- H2O + ATP + L-Glutamine + Deamino-NAD+ -> H+ + Nicotinamide adenine dinucleotide + Diphosphate + AMP + L-Glutamate in the cytosol. Deamido-NAD+:L-glutamine amido-ligase (AMP-forming) (EC 6.3.5.1), encoded by A1784.
- ATP + Ammonium + Deamino-NAD+ -> Nicotinamide adenine dinucleotide + Diphosphate + AMP in the cytosol. Deamino-NAD+:ammonia ligase (AMP-forming) (EC 6.3.1.5, 6.3.5.1), encoded by A1784.
- 2 H+ + 5-Phospho-alpha-D-ribose 1-diphosphate + Quinolinate -> CO2 + Diphosphate + Nicotinate ribonucleotide in the cytosol. Nicotinate-nucleotide:pyrophosphate phosphoribosyltransferase (EC 2.4.2.19), encoded by A0366.
- ATP + beta-Alanine + (R)-Pantoate -> H+ + Diphosphate + AMP + (R)-Pantothenate in the cytosol. (R)-Pantoate:beta-alanine ligase (AMP-forming) (EC 6.3.2.1), encoded by A0343.
- 2-Amino-4-hydroxy-6-(erythro-1,2,3-trihydroxypropyl)dihydropteridine triphosphate -> 6-Pyruvoyl-5,6,7,8-tetrahydropterin + Inorganic triphosphate in the cytosol. 6-pyruvoyltetrahydropterin synthase (EC 4.2.3.12), encoded by A0457.
- 1-deoxy-D-xylulose 5-phosphate + 3-Amino-2-oxopropyl phosphate -> 2 H2O + Phosphate + 2 H+ + Pyridoxine 5'-phosphate in the cytosol. pyridoxine 5'-phosphate synthase, encoded by A0094.
- Nicotinamide adenine dinucleotide + O-Phospho-4-hydroxy-L-threonine -> Nicotinamide adenine dinucleotide - reduced + H+ + 2-Amino-3-oxo-4-phosphonooxybutyrate in the cytosol. NAD-dependent threonine 4-phosphate dehydrogenase, encoded by A0671.
- H+ + 4-Methyl-5-(2-phosphoethyl)-thiazole + 2-Methyl-4-amino-5-hydroxymethylpyrimidine diphosphate -> Diphosphate + Thiamin monophosphate in the cytosol. 2-Methyl-4-amino-5-hydroxymethylpyrimidine-diphosphate:4-methyl-5- (EC 2.5.1.3), encoded by A0279 or A2497.
- Hydroxymethylbilane -> H2O + Uroporphyrinogen III in the cytosol. Hydroxymethylbilane hydro-lyase(cyclizing) (EC 4.2.1.75), encoded by A1192.
- 4 H+ + Uroporphyrinogen III -> 4 CO2 + Coproporphyrinogen III in the cytosol. Uroporphyrinogen-III carboxy-lyase (EC 4.1.1.37), encoded by A0823.
- 4 H+ + Uroporphyrinogen I -> 4 CO2 + Coproporphyrinogen I in the cytosol. Uroporphyrinogen I carboxy-lyase, encoded by A0823.
- 4-(1-D-Ribitylamino)-5-aminouracil + 3,4-dihydroxy-2-butanone 4-phosphate -> 2 H2O + Phosphate + H+ + 6,7-Dimethyl-8-(1-D-ribityl)lumazine in the cytosol. 6,7-Dimethyl-8-(1-D-ribityl)lumazine:6,7-dimethyl-8-(1-D-ribityl) (EC 2.5.1.78, 2.5.1.9), encoded by A0136.
- 2 6,7-Dimethyl-8-(1-D-ribityl)lumazine -> Riboflavin + 4-(1-D-Ribitylamino)-5-aminouracil in the cytosol. 6,7-Dimethyl-8-(1-D-ribityl)lumazine:6,7-dimethyl-8-(1-D-ribityl) (EC 2.5.1.9), encoded by A2264.

Subsystem: Vitamins _ Cofactor Biosynthesis